Glycine, serine, alanine, and threonine metabolism in Campylobacter jejuni jejuni ICDCCJ07004
Subsystem of AGORA2 Campylobacter jejuni jejuni ICDCCJ07004, a genome-scale metabolic model of Campylobacter jejuni jejuni ICDCCJ07004, version 2.01. It holds 12 reactions and 11 genes.

1. L-2-amino-3-oxobutanoate decarboxylation (spontaneous), EC 1.1.1.381
   L-2-amino-3-oxobutanoic acid + H+ → ammonioacetone + CO2  (cytosol)

2. aspartate kinase, irreversible
   L-aspartate + ATP → 4-Phospho-L-aspartate + ADP  (cytosol)
   Genes: 1295400.3.513.peg

3. aspartate-semialdehyde dehydrogenase, EC 1.2.1.11
   L-Aspartate 4-semialdehyde + NADP+ + phosphate ⇌ 4-Phospho-L-aspartate + H+ + NADPH  (cytosol)
   Genes: 1295400.3.200_2.peg

4. homoserine dehydrogenase (NADH), EC 1.1.1.3
   L-homoserine + NAD+ ⇌ L-Aspartate 4-semialdehyde + H+ + NADH  (cytosol)
   Genes: 1295400.3.1540.peg

5. homoserine dehydrogenase (NADPH), EC 1.1.1.3
   L-homoserine + NADP+ ⇌ L-Aspartate 4-semialdehyde + H+ + NADPH  (cytosol)
   Genes: 1295400.3.1540.peg

6. homoserine kinase, EC 2.7.1.39
   ATP + L-homoserine → ADP + H+ + O-phosphonato-L-homoserine(2-)  (cytosol)
   Genes: 1295400.3.1196_6.peg

7. Threonine Synthase, EC 4.2.3.1
   H2O + O-phosphonato-L-homoserine(2-) → phosphate + L-threonine  (cytosol)
   Genes: 1295400.3.1473.peg

8. L-Threonine Deaminase, EC 4.3.1.19
   L-threonine → 2-Oxobutanoate + Ammonium  (cytosol)
   Genes: 1295400.3.1252_2.peg

9. 3-Phospho-D-glycerateNAD+ 2-oxidoreductase, EC 1.1.1.95
   3-Phospho-D-glycerate + NAD+ ⇌ 3-phosphonatooxypyruvate(3-) + H+ + NADH  (cytosol)
   Genes: 1295400.3.306.peg or 1295400.3.806.peg

10. Phosphoserine Transaminase, EC 2.6.1.52
   3-phosphonatooxypyruvate(3-) + L-glutamate → 2-Oxoglutarate + O-Phospho-L-serine  (cytosol)
   Genes: 1295400.3.1501_2.peg

11. Phosphoserine Phosphatase (L-Serine), EC 3.1.3.3
   H2O + O-Phospho-L-serine → phosphate + L-serine  (cytosol)
   Genes: 1295400.3.1133_4.peg

12. Glycine Hydroxymethyltransferase, Reversible, EC 2.1.2.1
   L-serine + 5,6,7,8-Tetrahydrofolate ⇌ Glycine + H2O + 5,10-Methylenetetrahydrofolate  (cytosol)
   Genes: 1295400.3.835.peg